1D-myo-inositol hexakisphosphate biosynthesis III (Spirodela polyrrhiza) in an organism or community that the file does not name
Subsystem of MAG4 (Sahak212/metabolic_models), a genome-scale metabolic model of an organism or community that the file does not name. It holds 4 reactions and 1 gene.

1. 1D-myo-inositol-3-phosphate lyase (isomerizing), EC 5.5.1.4
   D-glucose-6-phosphate <=> Inositol 3-phosphate  (cytosol)
   Genes: contig_4_303330_304409

2. 1D-myo-inositol-3-phosphate lyase (isomerizing), EC 5.5.1.4
   6-O-phosphonato-alpha-D-glucopyranose <=> Inositol 3-phosphate  (cytosol)
   Genes: contig_4_303330_304409

3. 1D-myo-inositol-3-phosphate lyase (isomerizing), EC 5.5.1.4
   beta-D-Glucose 6-phosphate <=> Inositol 3-phosphate  (cytosol)
   Genes: contig_4_303330_304409

4. myo-Inositol Synthesis, EC 5.5.1.4
   H2O + D-glucose-6-phosphate => Phosphate + L-Inositol  (cytosol)
   Genes: contig_4_303330_304409